KBase model GCF_000196495.1: Phenylalanine metabolism
Organism: Aliivibrio salmonicida LFI1238
4 reactions and 5 genes.
The model file names no subsystems; reactions are grouped by the subsystem or pathway that their identifiers have in BiGG, VMH, KEGG or MetaCyc, so a group may be only a fragment of its pathway.

1. acetaldehyde:NAD+ oxidoreductase (CoA-acetylating) (rxn00171_c0), EC 1.2.1.10
   NAD + CoA + Acetaldehyde <=> NADH + Acetyl-CoA + H+  (cytosol)
   Genes: VSAL_RS09750

2. (S)-3-hydroxyacyl-CoA:NAD+ oxidoreductase (rxn04750_c0), EC 1.1.1.157, 1.1.1.35
   NAD + 4 H+ + (3S)-3-Hydroxyadipyl-CoA <=> NADH + 3-Oxoadipyl-CoA  (cytosol)
   Genes: VSAL_RS15630 and VSAL_RS11885

3. 2-oxopent-4-enoate hydratase (rxn01893_c0), EC 4.2.1.80
   H2O + Oxopent-4-enoate => 4-Hydroxy-2-oxovalerate  (cytosol)
   Genes: VSAL_RS06470

4. L-Phenylalanine:2-oxoglutarate aminotransferase (rxn00493_c0), EC 2.6.1.1, 2.6.1.5, 2.6.1.57
   2-Oxoglutarate + L-Phenylalanine <=> L-Glutamate + Phenylpyruvate  (cytosol)
   Genes: VSAL_RS06200